# Biosynthesis of cofactors - Paraburkholderia sp. 22B1P (part 1 of 2)
KEGG pathway pazz01240
Organism: Paraburkholderia sp. 22B1P (Prokaryotes > Bacteria > Betaproteobacteria > Paraburkholderia)
Derived from the reference map by orthology, which does not show that the pathway is active here.
Only part of this genome's gene assignments is listed here.
Class: Pathway map

Heme biosynthesis, plants and bacteria, glutamate => heme (module M00121, complete in this genome)
Step 1: L-Glutamate => L-Glutamyl-tRNA(Glu). tRNA(Glu) + L-Glutamate + ATP <=> L-Glutamyl-tRNA(Glu) + Diphosphate + AMP (R05578, EC 6.1.1.17). Catalysed by glutamyl-tRNA synthetase: gltX (PBP221_12270).
Step 2: L-Glutamyl-tRNA(Glu) => (S)-4-Amino-5-oxopentanoate. L-Glutamyl-tRNA(Glu) + NADPH + H+ <=> (S)-4-Amino-5-oxopentanoate + tRNA(Glu) + NADP+ (R04109, EC 1.2.1.70). Catalysed by glutamyl-tRNA reductase: hemA (PBP221_29050).
Step 3: (S)-4-Amino-5-oxopentanoate => 5-Aminolevulinate. 5-Aminolevulinate <=> (S)-4-Amino-5-oxopentanoate (R02272, EC 5.4.3.8). Catalysed by glutamate-1-semialdehyde 2,1-aminomutase: hemL (PBP221_06740), PBP221_47990.
Step 4: 5-Aminolevulinate => Porphobilinogen. 2 5-Aminolevulinate <=> Porphobilinogen + 2 H2O (R00036, EC 4.2.1.24). Catalysed by porphobilinogen synthase: hemB (PBP221_30000).
Step 5: Porphobilinogen => Hydroxymethylbilane. 4 Porphobilinogen + H2O <=> Hydroxymethylbilane + 4 Ammonia (R00084, EC 2.5.1.61). Catalysed by hydroxymethylbilane synthase: hemC (PBP221_23970).
Step 6: Hydroxymethylbilane => Uroporphyrinogen III. Hydroxymethylbilane <=> Uroporphyrinogen III + H2O (R03165, EC 4.2.1.75). Catalysed by uroporphyrinogen III methyltransferase / synthase: hemDX (PBP221_23960).
Step 7: Uroporphyrinogen III => Coproporphyrinogen III. Uroporphyrinogen III <=> Coproporphyrinogen III + 4 CO2 (R03197, EC 4.1.1.37). Catalysed by uroporphyrinogen decarboxylase: hemE (PBP221_32240).
Step 8: Coproporphyrinogen III => Protoporphyrinogen IX. Coproporphyrinogen III + Oxygen <=> Protoporphyrinogen IX + 2 CO2 + 2 H2O (R03220, EC 1.3.3.3). Catalysed by coproporphyrinogen III oxidase: hemF (PBP221_22890). Alternatively: Coproporphyrinogen III + 2 S-Adenosyl-L-methionine <=> Protoporphyrinogen IX + 2 CO2 + 2 L-Methionine + 2 5'-Deoxyadenosine (R06895, EC 1.3.98.3). Catalysed by oxygen-independent coproporphyrinogen III oxidase: hemN (PBP221_06530).
Step 9: Protoporphyrinogen IX => Protoporphyrin. Reaction R03222 or R09489 or R12605.
Step 10: Protoporphyrin => Heme. Protoporphyrin + Fe2+ <=> Heme + 2 H+ (R00310, EC 4.98.1.1). Catalysed by protoporphyrin/coproporphyrin ferrochelatase: hemH (PBP221_26810).

Cobalamin biosynthesis, cobyrinate a,c-diamide => cobalamin (module M00122, complete in this genome)
Step 1: Cob(II)yrinate a,c diamide => Adenosyl cobyrinate a,c diamide. 2 ATP + 2 Cob(II)yrinate a,c diamide + [Reduced NADPH---hemoprotein reductase] <=> 2 Triphosphate + 2 Adenosyl cobyrinate a,c diamide + [Oxidized NADPH---hemoprotein reductase] (R12184, EC 2.5.1.17). Catalysed by cob(I)alamin adenosyltransferase: PBP221_26920; cob(I)alamin adenosyltransferase: cobO (PBP221_43810).
Step 2: Adenosyl cobyrinate a,c diamide => Adenosyl cobyrinate hexaamide. Adenosyl cobyrinate a,c diamide + 4 L-Glutamine + 4 ATP + 4 H2O <=> Adenosyl cobyrinate hexaamide + 4 L-Glutamate + 4 Orthophosphate + 4 ADP (R05225, EC 6.3.5.10). Catalysed by adenosylcobyric acid synthase: PBP221_24210.
Step 3: Adenosyl cobyrinate hexaamide => Adenosyl cobinamide. ATP + Adenosyl cobyrinate hexaamide + (R)-1-Aminopropan-2-ol <=> ADP + Orthophosphate + Adenosyl cobinamide (R07302, EC 6.3.1.10). Catalysed by cobalamin biosynthesis protein CobC: cobD (PBP221_24240); adenosylcobinamide-phosphate synthase: PBP221_08340, cbiB (PBP221_24230).
Step 4: Adenosyl cobinamide => Adenosyl cobinamide phosphate. Adenosyl cobinamide + ATP <=> Adenosyl cobinamide phosphate + ADP (R05221, EC 2.7.1.156). Catalysed by adenosylcobinamide kinase / adenosylcobinamide-phosphate guanylyltransferase: cobU (PBP221_24220). Alternatively: Adenosyl cobinamide + GTP <=> Adenosyl cobinamide phosphate + GDP (R06558, EC 2.7.1.156). Catalysed by adenosylcobinamide kinase / adenosylcobinamide-phosphate guanylyltransferase: cobU.
- Alternative to steps 3-4: Adenosyl cobyrinate hexaamide => Adenosyl cobinamide phosphate. Adenosyl cobyrinate hexaamide + D-1-Aminopropan-2-ol O-phosphate + ATP <=> Adenosyl cobinamide phosphate + ADP + Orthophosphate (R06529, EC 6.3.1.10). Catalysed by cobalamin biosynthesis protein CobC: cobD; adenosylcobinamide-phosphate synthase: PBP221_08340, cbiB.
Step 5: Adenosyl cobinamide phosphate => Adenosine-GDP-cobinamide. Adenosyl cobinamide phosphate + GTP <=> Adenosine-GDP-cobinamide + Diphosphate (R05222, EC 2.7.7.62). Catalysed by adenosylcobinamide kinase / adenosylcobinamide-phosphate guanylyltransferase: cobU.
Step 6: New starting compound: Dimethylbenzimidazole => N1-(5-Phospho-alpha-D-ribosyl)-5,6-dimethylbenzimidazole. Nicotinate D-ribonucleotide + Dimethylbenzimidazole <=> Nicotinate + N1-(5-Phospho-alpha-D-ribosyl)-5,6-dimethylbenzimidazole + H+ (R04148, EC 2.4.2.21). Catalysed by nicotinate-nucleotide--dimethylbenzimidazole phosphoribosyltransferase: cobT (PBP221_24280).
Step 7: N1-(5-Phospho-alpha-D-ribosyl)-5,6-dimethylbenzimidazole => alpha-Ribazole. N1-(5-Phospho-alpha-D-ribosyl)-5,6-dimethylbenzimidazole + H2O <=> alpha-Ribazole + Orthophosphate (R04594, EC 3.1.3.73). Catalysed by alpha-ribazole phosphatase: cobC (PBP221_24260).
Step 8: Adenosine-GDP-cobinamide + alpha-Ribazole => Cobamide coenzyme. Cobamide coenzyme + GMP <=> Adenosine-GDP-cobinamide + alpha-Ribazole (R05223, EC 2.7.8.26). Catalysed by adenosylcobinamide-GDP ribazoletransferase: PBP221_24270.

NAD biosynthesis, aspartate => quinolinate => NAD (module M00115, complete in this genome)
Step 1: L-Aspartate => Iminoaspartate. L-Aspartate + Oxygen <=> Iminoaspartate + Hydrogen peroxide (R00481, EC 1.4.3.16). Catalysed by L-aspartate oxidase: nadB (PBP221_06280). Alternatively: L-Aspartate + NAD+ <=> Iminoaspartate + NADH + H+ (R07410, EC 1.4.1.21). Catalysed by aspartate dehydrogenase: PBP221_13090, PBP221_34680. Alternatively: L-Aspartate + NADP+ <=> Iminoaspartate + NADPH + H+ (R07407, EC 1.4.1.21). Catalysed by aspartate dehydrogenase: PBP221_13090, PBP221_34680.
Step 2: Iminoaspartate => Quinolinate. Quinolinate + 2 H2O + Orthophosphate <=> Iminoaspartate + Glycerone phosphate (R04292, EC 2.5.1.72). Catalysed by quinolinate synthase: nadA (PBP221_06260).
Step 3: Quinolinate => Nicotinate D-ribonucleotide. Nicotinate D-ribonucleotide + Diphosphate + CO2 <=> Quinolinate + 5-Phospho-alpha-D-ribose 1-diphosphate (R03348, EC 2.4.2.19). Catalysed by nicotinate-nucleotide pyrophosphorylase (carboxylating): nadC (PBP221_06270), nadC (PBP221_76520).
Step 4: Nicotinate D-ribonucleotide => Deamino-NAD+. ATP + Nicotinate D-ribonucleotide <=> Diphosphate + Deamino-NAD+ (R03005, EC 2.7.7.18). Catalysed by nicotinate-nucleotide adenylyltransferase: PBP221_22900.
Step 5: Deamino-NAD+ => NAD+. ATP + Deamino-NAD+ + Ammonia <=> AMP + Diphosphate + NAD+ (R00189, EC 6.3.1.5). Catalysed by NAD+ synthase: nadE (PBP221_41700). Alternatively: ATP + Deamino-NAD+ + L-Glutamine + H2O <=> AMP + Diphosphate + NAD+ + L-Glutamate (R00257, EC 6.3.5.1). Catalysed by NAD+ synthase (glutamine-hydrolysing): PBP221_23850.

Ubiquinone biosynthesis, prokaryotes, chorismate (+ polyprenyl-PP) => ubiquinol (module M00117, complete in this genome)
Step 1: Chorismate <=> 4-Hydroxybenzoate. 4-Hydroxybenzoate + Pyruvate <=> Chorismate (R01302, EC 4.1.3.40). Catalysed by chorismate lyase: PBP221_23340.
Step 2: 4-Hydroxybenzoate + all-trans-Polyprenyl diphosphate => 4-Hydroxy-3-polyprenylbenzoate. all-trans-Polyprenyl diphosphate + 4-Hydroxybenzoate <=> 4-Hydroxy-3-polyprenylbenzoate + Diphosphate (R05000, EC 2.5.1.39). Catalysed by 4-hydroxybenzoate polyprenyltransferase: ubiA (PBP221_26990).
Step 3: 4-Hydroxy-3-polyprenylbenzoate => 2-Polyprenylphenol. 2-Polyprenylphenol + CO2 <=> 4-Hydroxy-3-polyprenylbenzoate (R04985, EC 4.1.1.98). Catalysed by 4-hydroxy-3-polyprenylbenzoate decarboxylase: PBP221_06660; flavin prenyltransferase: PBP221_29090, PBP221_64030.
Step 4: 2-Polyprenylphenol => 2-Polyprenyl-6-hydroxyphenol. 2-Polyprenylphenol + NADPH + H+ + Oxygen <=> 2-Polyprenyl-6-hydroxyphenol + NADP+ + H2O (R08768, EC 1.14.13.240). Catalysed by 2-polyprenylphenol 6-hydroxylase: PBP221_28910.
Step 5: 2-Polyprenyl-6-hydroxyphenol => 2-Polyprenyl-6-methoxyphenol. 2-Polyprenyl-6-hydroxyphenol + S-Adenosyl-L-methionine <=> 2-Polyprenyl-6-methoxyphenol + S-Adenosyl-L-homocysteine (R08769, EC 2.1.1.222). Catalysed by 2-polyprenyl-6-hydroxyphenyl methylase / 3-demethylubiquinone-9 3-methyltransferase: ubiG (PBP221_07950).
Step 6: 2-Polyprenyl-6-methoxyphenol => 2-Methoxy-6-all-trans-polyprenyl-1,4-benzoquinol. Reaction R12658.
Step 7: 2-Methoxy-6-all-trans-polyprenyl-1,4-benzoquinol => 5-Methoxy-2-methyl-3-(all-trans-polyprenyl)benzene-1,4-diol. S-Adenosyl-L-methionine + 2-Methoxy-6-all-trans-polyprenyl-1,4-benzoquinol <=> S-Adenosyl-L-homocysteine + 5-Methoxy-2-methyl-3-(all-trans-polyprenyl)benzene-1,4-diol (R09737, EC 2.1.1.201). Catalysed by demethylmenaquinone methyltransferase / 2-methoxy-6-polyprenyl-1,4-benzoquinol methylase: ubiE (PBP221_03900).
Step 8: 5-Methoxy-2-methyl-3-(all-trans-polyprenyl)benzene-1,4-diol => 3-Demethylubiquinol. 5-Methoxy-2-methyl-3-(all-trans-polyprenyl)benzene-1,4-diol + Reduced acceptor + Oxygen <=> 3-Demethylubiquinol + Acceptor + H2O (R12067, EC 1.14.99.60). Catalysed by 3-demethoxyubiquinol 3-hydroxylase: coq7 (PBP221_28650).
Step 9: 3-Demethylubiquinol => Ubiquinol. S-Adenosyl-L-methionine + 3-Demethylubiquinol <=> S-Adenosyl-L-homocysteine + Ubiquinol (R12657, EC 2.1.1.64). Catalysed by 2-polyprenyl-6-hydroxyphenyl methylase / 3-demethylubiquinone-9 3-methyltransferase: ubiG.

Tetrahydrofolate biosynthesis, GTP => THF (module M00126, complete in this genome)
Step 1: GTP => Formamidopyrimidine nucleoside triphosphate. GTP + H2O <=> Formamidopyrimidine nucleoside triphosphate (R00428, EC 3.5.4.16). Catalysed by GTP cyclohydrolase IA: folE (PBP221_54590); GTP cyclohydrolase IB: folE2 (PBP221_36490).
Step 2: Formamidopyrimidine nucleoside triphosphate => 2,5-Diaminopyrimidine nucleoside triphosphate. Formamidopyrimidine nucleoside triphosphate + H2O <=> 2,5-Diaminopyrimidine nucleoside triphosphate + Formate (R05046, EC 3.5.4.16). Catalysed by GTP cyclohydrolase IA: folE; GTP cyclohydrolase IB: folE2.
Step 3: 2,5-Diaminopyrimidine nucleoside triphosphate <=> 2,5-Diamino-6-(5'-triphosphoryl-3',4'-trihydroxy-2'-oxopentyl)-amino-4-oxopyrimidine (R05048, EC 3.5.4.16). Catalysed by GTP cyclohydrolase IA: folE; GTP cyclohydrolase IB: folE2.
Step 4: 2,5-Diamino-6-(5'-triphosphoryl-3',4'-trihydroxy-2'-oxopentyl)-amino-4-oxopyrimidine => 7,8-Dihydroneopterin 3'-triphosphate. 7,8-Dihydroneopterin 3'-triphosphate + H2O <=> 2,5-Diamino-6-(5'-triphosphoryl-3',4'-trihydroxy-2'-oxopentyl)-amino-4-oxopyrimidine (R04639, EC 3.5.4.16). Catalysed by GTP cyclohydrolase IA: folE; GTP cyclohydrolase IB: folE2.
Step 5: 7,8-Dihydroneopterin 3'-triphosphate => Dihydroneopterin phosphate. 7,8-Dihydroneopterin 3'-triphosphate + H2O <=> Dihydroneopterin phosphate + Diphosphate (R04638, EC 3.6.1.67). Catalysed by dihydroneopterin triphosphate diphosphatase: nudB (PBP221_03980).
Step 6: Dihydroneopterin phosphate => 7,8-Dihydroneopterin. Reaction R04621.
Step 7: 7,8-Dihydroneopterin => 6-(Hydroxymethyl)-7,8-dihydropterin. 7,8-Dihydroneopterin <=> Glycolaldehyde + 6-(Hydroxymethyl)-7,8-dihydropterin (R03504, EC 4.1.2.25). Catalysed by 7,8-dihydroneopterin aldolase/epimerase/oxygenase: PBP221_30910, PBP221_42820, PBP221_72120.
Step 8: 6-(Hydroxymethyl)-7,8-dihydropterin => 6-Hydroxymethyl-7,8-dihydropterin diphosphate. ATP + 6-(Hydroxymethyl)-7,8-dihydropterin <=> AMP + 6-Hydroxymethyl-7,8-dihydropterin diphosphate (R03503, EC 2.7.6.3). Catalysed by 2-amino-4-hydroxy-6-hydroxymethyldihydropteridine diphosphokinase: folK (PBP221_26690).
Step 9: From the product of step 7: 6-(Hydroxymethyl)-7,8-dihydropterin => Dihydropteroate. 6-(Hydroxymethyl)-7,8-dihydropterin + 4-Aminobenzoate <=> Dihydropteroate + H2O (R03066, EC 2.5.1.15). Catalysed by dihydropteroate synthase: folP (PBP221_09460).
Step 10: From the product of step 8: 6-Hydroxymethyl-7,8-dihydropterin diphosphate => Dihydropteroate. 6-Hydroxymethyl-7,8-dihydropterin diphosphate + 4-Aminobenzoate <=> Diphosphate + Dihydropteroate (R03067, EC 2.5.1.15). Catalysed by dihydropteroate synthase: folP.
Step 11: Dihydropteroate => Dihydrofolate. ATP + Dihydropteroate + L-Glutamate <=> ADP + Orthophosphate + Dihydrofolate (R02237, EC 6.3.2.12, 6.3.2.17). Catalysed by dihydrofolate synthase / folylpolyglutamate synthase: folC (PBP221_35970).
Step 12: Dihydrofolate <=> Tetrahydrofolate. Tetrahydrofolate + NAD+ <=> Dihydrofolate + NADH + H+ (R00936, EC 1.5.1.3). Catalysed by dihydrofolate reductase: PBP221_08420. Alternatively: Tetrahydrofolate + NADP+ <=> Dihydrofolate + NADPH + H+ (R00939, EC 1.5.1.3). Catalysed by dihydrofolate reductase: PBP221_08420.

Pyrimidine ribonucleotide biosynthesis, UMP => UDP/UTP,CDP/CTP (module M00052, complete in this genome)
Step 1: UMP <=> UDP. ATP + UMP <=> ADP + UDP (R00158, EC 2.7.4.22). Catalysed by uridylate kinase: pyrH (PBP221_12690).
Step 2: UDP <=> UTP. ATP + UDP <=> ADP + UTP (R00156, EC 2.7.4.6). Catalysed by nucleoside-diphosphate kinase: ndk (PBP221_11790).
Step 3: UTP => CTP. ATP + UTP + Ammonia <=> ADP + Orthophosphate + CTP (R00571, EC 6.3.4.2). Catalysed by CTP synthase: PBP221_11610. Alternatively: ATP + UTP + L-Glutamine + H2O <=> ADP + Orthophosphate + CTP + L-Glutamate (R00573, EC 6.3.4.2). Catalysed by CTP synthase: PBP221_11610.
Step 4: CTP <=> CDP. ATP + CDP <=> ADP + CTP (R00570, EC 2.7.4.6). Catalysed by nucleoside-diphosphate kinase: ndk.

Pantothenate biosynthesis, valine/L-aspartate => pantothenate (module M00119, complete in this genome)
Step 1: L-Valine <=> 3-Methyl-2-oxobutanoic acid. L-Valine + 2-Oxoglutarate <=> 3-Methyl-2-oxobutanoic acid + L-Glutamate (R01214, EC 2.6.1.42). Catalysed by branched-chain amino acid aminotransferase: PBP221_04730, PBP221_82290.
Step 2: 3-Methyl-2-oxobutanoic acid => 2-Dehydropantoate. 5,10-Methylenetetrahydrofolate + 3-Methyl-2-oxobutanoic acid + H2O <=> Tetrahydrofolate + 2-Dehydropantoate (R01226, EC 2.1.2.11). Catalysed by 3-methyl-2-oxobutanoate hydroxymethyltransferase: panB (PBP221_26710).
Step 3: 2-Dehydropantoate => (R)-Pantoate. (R)-Pantoate + NADP+ <=> 2-Dehydropantoate + NADPH + H+ (R02472, EC 1.1.1.169). Catalysed by 2-dehydropantoate 2-reductase: PBP221_39550, PBP221_45560, PBP221_53830, panE (PBP221_54110), PBP221_66460, PBP221_71120, PBP221_83050.
Step 4: New starting compound: L-Aspartate => beta-Alanine. L-Aspartate <=> beta-Alanine + CO2 (R00489, EC 4.1.1.11). Catalysed by aspartate 1-decarboxylase: PBP221_24170.
Step 5: (R)-Pantoate + beta-Alanine => Pantothenate. ATP + (R)-Pantoate + beta-Alanine <=> AMP + Diphosphate + Pantothenate (R02473, EC 6.3.2.1). Catalysed by pantoate--beta-alanine ligase: panC (PBP221_24160).

Coenzyme A biosynthesis, pantothenate => CoA (module M00120, complete in this genome)
Step 1: Pantothenate => D-4'-Phosphopantothenate. ATP + Pantothenate <=> ADP + D-4'-Phosphopantothenate (R03018, EC 2.7.1.33). Catalysed by type III pantothenate kinase: PBP221_02380.
Step 2: D-4'-Phosphopantothenate => (R)-4'-Phosphopantothenoyl-L-cysteine. CTP + D-4'-Phosphopantothenate + L-Cysteine <=> CMP + Diphosphate + (R)-4'-Phosphopantothenoyl-L-cysteine (R04231, EC 6.3.2.5). Catalysed by phosphopantothenoylcysteine decarboxylase / phosphopantothenate---cysteine ligase: coaBC (PBP221_06180).
Step 3: (R)-4'-Phosphopantothenoyl-L-cysteine => Pantetheine 4'-phosphate. (R)-4'-Phosphopantothenoyl-L-cysteine <=> Pantetheine 4'-phosphate + CO2 (R03269, EC 4.1.1.36). Catalysed by phosphopantothenoylcysteine decarboxylase / phosphopantothenate---cysteine ligase: coaBC.
Step 4: Pantetheine 4'-phosphate => Dephospho-CoA. ATP + Pantetheine 4'-phosphate <=> Diphosphate + Dephospho-CoA (R03035, EC 2.7.7.3). Catalysed by pantetheine-phosphate adenylyltransferase: coaD (PBP221_03240).
Step 5: Dephospho-CoA => CoA. ATP + Dephospho-CoA <=> ADP + CoA (R00130, EC 2.7.1.24). Catalysed by dephospho-CoA kinase: coaE (PBP221_28400).

Biotin biosynthesis, pimeloyl-ACP/CoA => biotin (module M00123, complete in this genome)
Step 1: Pimeloyl-[acyl-carrier protein] => 8-Amino-7-oxononanoate. Pimeloyl-[acyl-carrier protein] + L-Alanine <=> 8-Amino-7-oxononanoate + Acyl-carrier protein + CO2 (R10124, EC 2.3.1.47). Catalysed by 8-amino-7-oxononanoate synthase: bioF (PBP221_02060).
Step 2: New starting compound: Pimeloyl-CoA => 8-Amino-7-oxononanoate. Pimeloyl-CoA + L-Alanine <=> 8-Amino-7-oxononanoate + CoA + CO2 (R03210, EC 2.3.1.47). Catalysed by 8-amino-7-oxononanoate synthase: bioF.
Step 3: 8-Amino-7-oxononanoate => 7,8-Diaminononanoate. S-Adenosyl-L-methionine + 8-Amino-7-oxononanoate <=> S-Adenosyl-4-methylthio-2-oxobutanoate + 7,8-Diaminononanoate (R03231, EC 2.6.1.62). Catalysed by adenosylmethionine---8-amino-7-oxononanoate aminotransferase: bioA (PBP221_02070).
Step 4: 7,8-Diaminononanoate => Dethiobiotin. ATP + 7,8-Diaminononanoate + CO2 <=> ADP + Orthophosphate + Dethiobiotin (R03182, EC 6.3.3.3). Catalysed by dethiobiotin synthetase: bioD (PBP221_02050).
Step 5: Dethiobiotin => Biotin. Dethiobiotin + Sulfur donor + 2 S-Adenosyl-L-methionine + 2 e- + 2 H+ <=> Biotin + 2 L-Methionine + 2 5'-Deoxyadenosine (R01078, EC 2.8.1.6). Catalysed by biotin synthase: bioB (PBP221_02040).

Molybdenum cofactor biosynthesis, GTP => molybdenum cofactor (module M00880, complete in this genome)
Step 1: GTP => (8S)-3',8-Cyclo-7,8-dihydroguanosine 5'-triphosphate. GTP + S-Adenosyl-L-methionine + Reduced acceptor <=> (8S)-3',8-Cyclo-7,8-dihydroguanosine 5'-triphosphate + 5'-Deoxyadenosine + L-Methionine + Acceptor (R09394, EC 4.1.99.22). Catalysed by GTP 3',8-cyclase: moaA (PBP221_08830).
Step 2: (8S)-3',8-Cyclo-7,8-dihydroguanosine 5'-triphosphate => Precursor Z. (8S)-3',8-Cyclo-7,8-dihydroguanosine 5'-triphosphate + H2O <=> Precursor Z + Diphosphate (R11372, EC 4.6.1.17). Catalysed by cyclic pyranopterin monophosphate synthase: moaC (PBP221_04660).
Step 3: Precursor Z => Molybdopterin. Precursor Z + 2 Thiocarboxy-[sulfur-carrier protein] <=> Molybdopterin + 2 Sulfur-carrier protein (R09395, EC 2.8.1.12). Catalysed by molybdopterin synthase catalytic subunit: moaE (PBP221_18290).
Step 4: Molybdopterin => Adenylated molybdopterin. ATP + Molybdopterin <=> Diphosphate + Adenylated molybdopterin (R09726, EC 2.7.7.75). Catalysed by molybdopterin adenylyltransferase: mog (PBP221_08390).
Step 5: Adenylated molybdopterin => Molybdoenzyme molybdenum cofactor. Adenylated molybdopterin + Molybdate <=> Molybdoenzyme molybdenum cofactor + AMP + H2O (R09735, EC 2.10.1.1). Catalysed by molybdopterin molybdotransferase: PBP221_08810, PBP221_18310.

Adenine ribonucleotide biosynthesis, IMP => ADP,ATP (module M00049, complete in this genome)
Step 1: IMP => N6-(1,2-Dicarboxyethyl)-AMP. GTP + IMP + L-Aspartate <=> GDP + Orthophosphate + N6-(1,2-Dicarboxyethyl)-AMP (R01135, EC 6.3.4.4). Catalysed by adenylosuccinate synthase: PBP221_11940, PBP221_47230.
Step 2: N6-(1,2-Dicarboxyethyl)-AMP => AMP. N6-(1,2-Dicarboxyethyl)-AMP <=> Fumarate + AMP (R01083, EC 4.3.2.2). Catalysed by adenylosuccinate lyase: purB (PBP221_27590).
Step 3: AMP => ADP. ATP + AMP <=> 2 ADP (R00127, EC 2.7.4.3). Catalysed by adenylate kinase: adk (PBP221_05610).
Step 4: ADP => ATP. ATP + NDP <=> ADP + Nucleoside triphosphate (R00331, EC 2.7.4.6). Catalysed by nucleoside-diphosphate kinase: ndk.

Lipoic acid biosynthesis, plants and bacteria, octanoyl-ACP => dihydrolipoyl-E2/H (module M00881, complete in this genome)
Step 1: Octanoyl-[acp] => [Lipoyl-carrier protein E2]-N6-octanoyl-L-lysine. Octanoyl-[acp] + Lipoyl-carrier protein E2 <=> [Lipoyl-carrier protein E2]-N6-octanoyl-L-lysine + Acyl-carrier protein (R12427, EC 2.3.1.181). Catalysed by lipoyl(octanoyl) transferase: lipB (PBP221_02530).
Step 2: [Lipoyl-carrier protein E2]-N6-octanoyl-L-lysine => Enzyme N6-(dihydrolipoyl)lysine. [Lipoyl-carrier protein E2]-N6-octanoyl-L-lysine + [Fe-S] cluster scaffold protein carrying a [4Fe-4S]2+ cluster + 2 S-Adenosyl-L-methionine + 2 Reduced [2Fe-2S] ferredoxin + 8 H+ <=> Enzyme N6-(dihydrolipoyl)lysine + [Fe-S] cluster scaffold protein + 2 Hydrogen sulfide + 4 Fe2+ + 2 L-Methionine + 2 5'-Deoxyadenosine + 2 Oxidized [2Fe-2S] ferredoxin (R12423, EC 2.8.1.8). Catalysed by lipoyl synthase: lipA (PBP221_02540), lipA (PBP221_51610).
Step 3: From the substrate of step 1: Octanoyl-[acp] => [Glycine cleavage system H]-N6-octanoyl-L-lysine. Octanoyl-[acp] + Glycine cleavage system H <=> [Glycine cleavage system H]-N6-octanoyl-L-lysine + Acyl-carrier protein (R12428, EC 2.3.1.181). Catalysed by lipoyl(octanoyl) transferase: lipB.
Step 4: [Glycine cleavage system H]-N6-octanoyl-L-lysine => Dihydrolipoylprotein. [Glycine cleavage system H]-N6-octanoyl-L-lysine + [Fe-S] cluster scaffold protein carrying a [4Fe-4S]2+ cluster + 2 S-Adenosyl-L-methionine + 2 Reduced [2Fe-2S] ferredoxin + 8 H+ <=> Dihydrolipoylprotein + [Fe-S] cluster scaffold protein + 2 Hydrogen sulfide + 4 Fe2+ + 2 L-Methionine + 2 5'-Deoxyadenosine + 2 Oxidized [2Fe-2S] ferredoxin (R12424, EC 2.8.1.8). Catalysed by lipoyl synthase: lipA.

Glutathione biosynthesis, glutamate => glutathione (module M00118, complete in this genome)
Step 1: L-Glutamate => gamma-L-Glutamyl-L-cysteine. ATP + L-Glutamate + L-Cysteine <=> ADP + Orthophosphate + gamma-L-Glutamyl-L-cysteine (R00894, EC 6.3.2.2). Catalysed by glutamate---cysteine ligase: gshA (PBP221_02720), gshA (PBP221_32900).
Step 2: gamma-L-Glutamyl-L-cysteine => Glutathione. ATP + gamma-L-Glutamyl-L-cysteine + Glycine <=> ADP + Orthophosphate + Glutathione (R00497, EC 6.3.2.3). Catalysed by glutathione synthase: gshB (PBP221_02730).

Cobalamin biosynthesis, anaerobic, uroporphyrinogen III => sirohydrochlorin => cobyrinate a,c-diamide (module M00924, partly present)
Step 1: Uroporphyrinogen III => Precorrin 2. 2 S-Adenosyl-L-methionine + Uroporphyrinogen III <=> 2 S-Adenosyl-L-homocysteine + Precorrin 2 (R03194, EC 2.1.1.107). Catalysed by uroporphyrin-III C-methyltransferase: cobA (PBP221_24490), cobA (PBP221_38720), cobA (PBP221_43830); uroporphyrinogen III methyltransferase / synthase: hemDX.
Step 2: Precorrin 2 => Sirohydrochlorin. Reaction R03947.
Step 3: Sirohydrochlorin => Cobalt-sirohydrochlorin. Sirohydrochlorin + Cobalt ion <=> Cobalt-sirohydrochlorin + 2 H+ (R05807, EC 4.99.1.3). Catalysed by sirohydrochlorin cobaltochelatase: PBP221_24450.
Step 4: Cobalt-sirohydrochlorin => Cobalt-factor III. Cobalt-sirohydrochlorin + S-Adenosyl-L-methionine <=> Cobalt-factor III + S-Adenosyl-L-homocysteine (R05808, EC 2.1.1.151). Catalysed by precorrin-2/cobalt-factor-2 C20-methyltransferase: PBP221_43930.
Step 5: Cobalt-factor III => Cobalt-precorrin 4. S-Adenosyl-L-methionine + Cobalt-factor III + Reduced acceptor <=> S-Adenosyl-L-homocysteine + Cobalt-precorrin 4 + Acceptor (R11580, EC 2.1.1.272). Catalysed by cobalt-precorrin 5A hydrolase / cobalt-factor III methyltransferase / precorrin-3B C17-methyltransferase: cobJ (PBP221_43920).
Step 6: Cobalt-precorrin 4 => Cobalt-precorrin 5A. Cobalt-precorrin 4 + S-Adenosyl-L-methionine <=> Cobalt-precorrin 5A + S-Adenosyl-L-homocysteine (R05810, EC 2.1.1.271). Catalysed by precorrin-4/cobalt-precorrin-4 C11-methyltransferase: cobM (PBP221_43990).
Step 7: Cobalt-precorrin 5A => Cobalt-precorrin 5B. Cobalt-precorrin 5A + H2O <=> Cobalt-precorrin 5B + Acetaldehyde (R07772, EC 3.7.1.12). Catalysed by cobalt-precorrin 5A hydrolase: PBP221_43820; cobalt-precorrin 5A hydrolase / cobalt-factor III methyltransferase / precorrin-3B C17-methyltransferase: cobJ.
Step 8: Cobalt-precorrin 5B => Cobalt-precorrin 6. Cobalt-precorrin 5B + S-Adenosyl-L-methionine <=> Cobalt-precorrin 6 + S-Adenosyl-L-homocysteine (R07773, EC 2.1.1.195). Catalysed by cobalt-precorrin-5B (C1)-methyltransferase: PBP221_43970.
Step 9: Cobalt-precorrin 6 => Cobalt-dihydro-precorrin 6. Cobalt-precorrin 6 + NADH + H+ <=> Cobalt-dihydro-precorrin 6 + NAD+ (R05812, EC 1.3.1.106). Catalysed by precorrin-6A/cobalt-precorrin-6A reductase: PBP221_43980.
Step 10: Cobalt-dihydro-precorrin 6 => Cobalt-precorrin 7. Cobalt-dihydro-precorrin 6 + S-Adenosyl-L-methionine <=> Cobalt-precorrin 7 + S-Adenosyl-L-homocysteine + CO2 (R07774, EC 2.1.1.196). Catalysed by precorrin-6B C5,15-methyltransferase / cobalt-precorrin-6B C5,C15-methyltransferase: cbiE (PBP221_43960).
Step 11: Cobalt-precorrin 7 => Cobalt-precorrin 8. Cobalt-precorrin 7 + S-Adenosyl-L-methionine <=> Cobalt-precorrin 8 + S-Adenosyl-L-homocysteine (R07775, EC 2.1.1.289). Catalysed by precorrin-6B C5,15-methyltransferase / cobalt-precorrin-6B C5,C15-methyltransferase: cbiE.
Step 12: Cobalt-precorrin 8 <=> Cobyrinate (R05814, EC 5.4.99.60). Catalysed by precorrin-8X/cobalt-precorrin-8 methylmutase: PBP221_43940.
Step 13: Cobyrinate => Cob(II)yrinate a,c diamide. Cobyrinate + 2 L-Glutamine + 2 ATP + 2 H2O <=> Cob(II)yrinate a,c diamide + 2 L-Glutamate + 2 ADP + 2 Orthophosphate (R05815, EC 6.3.5.11). Catalysed by cobyrinic acid a,c-diamide synthase: PBP221_43800.

Cobalamin biosynthesis, aerobic, uroporphyrinogen III => precorrin 2 => cobyrinate a,c-diamide (module M00925, partly present)
Step 1: Uroporphyrinogen III => Precorrin 2. Reaction R03194 (cobA, hemDX), as in step 1 of module M00924.
Step 2: Precorrin 2 => Precorrin 3A. S-Adenosyl-L-methionine + Precorrin 2 <=> S-Adenosyl-L-homocysteine + Precorrin 3A + H+ (R03948, EC 2.1.1.130). Catalysed by precorrin-2/cobalt-factor-2 C20-methyltransferase: PBP221_43930.
